Histidine metabolism in Saccharomyces cerevisiae S288C
Subsystem of Model Exported from COBRA Toolbox (hongzhonglu/yeast_GEM_multi_omics_analysis), a genome-scale metabolic model of Saccharomyces cerevisiae S288C. It holds 12 reactions and 9 genes.

1. ATP phosphoribosyltransferase (r_0225)
   ATP + PRPP -> 5-phosphoribosyl-ATP + diphosphate  (cytoplasm)
   Genes: HIS1

2. phosphoribosyl-ATP pyrophosphatase (r_0910)
   5-phosphoribosyl-ATP + H2O -> 1-(5-phosphoribosyl)-5'-AMP + diphosphate + H+  (cytoplasm)
   Genes: HIS4

3. phosphoribosyl-AMP cyclohydrolase (r_0909)
   1-(5-phosphoribosyl)-5'-AMP + H2O -> 1-(5-phospho-D-ribosyl)-5-[(5-phospho-D-ribosylamino)methylideneamino]imidazole-4-carboxamide  (cytoplasm)
   Genes: HIS4

4. 1-(5-phosphoribosyl)-5-[(5-phosphoribosylamino)methylideneamino)imidazole-4-carboxamide isomerase (r_0007)
   1-(5-phospho-D-ribosyl)-5-[(5-phospho-D-ribosylamino)methylideneamino]imidazole-4-carboxamide -> 5-[(5-phospho-1-deoxy-D-ribulos-1-ylamino)methylideneamino]-1-(5-phospho-D-ribosyl)imidazole-4-carboxamide  (cytoplasm)
   Genes: HIS6

5. Imidazole-glycerol-3-phosphate synthase (r_0563)
   5-[(5-phospho-1-deoxy-D-ribulos-1-ylamino)methylideneamino]-1-(5-phospho-D-ribosyl)imidazole-4-carboxamide + L-glutamine -> AICAR + D-erythro-1-(imidazol-4-yl)glycerol 3-phosphate + H+ + L-glutamate  (cytoplasm)
   Genes: HIS7

6. imidazoleglycerol-phosphate dehydratase (r_0564)
   D-erythro-1-(imidazol-4-yl)glycerol 3-phosphate -> 3-(imidazol-4-yl)-2-oxopropyl dihydrogen phosphate + H2O  (cytoplasm)
   Genes: HIS3

7. histidinol-phosphate transaminase (r_0538)
   3-(imidazol-4-yl)-2-oxopropyl dihydrogen phosphate + L-glutamate -> 2-oxoglutarate + L-histidinol phosphate  (cytoplasm)
   Genes: HIS5

8. histidinol-phosphatase (r_0537)
   H2O + L-histidinol phosphate -> L-histidinol + phosphate  (cytoplasm)
   Genes: HIS2

9. histidinol dehydrogenase (r_0536)
   H2O + L-histidinol + 2 NAD -> 3 H+ + L-histidine + 2 NADH  (cytoplasm)
   Genes: HIS4

10. hnRNP arginine N-methyltransferase (r_0541)
   L-histidine + S-adenosyl-L-methionine -> H+ + N(pros)-methyl-L-histidine + S-adenosyl-L-homocysteine  (cytoplasm)
   Genes: HMT1
   Note: MetaNetX ID curated (PR #220)

11. S-adenosyl-L-methionine:carnosine N-methyltransferase (r_4312)
   S-adenosyl-L-methionine + carnosine <-> H+ + S-adenosyl-L-homocysteine + anserine  (cytoplasm)
   Genes: YNL092W
   Note: added after new annotation (PR #142)

12. raffinose invertase (r_4042)
   H2O + raffinose -> D-fructose + melibiose  (cytoplasm)
   Note: model.S(612,2007) curated (PR #222)

Genes: HIS6, HIS1, HIS4, HIS2, HIS5, HMT1, HIS7, HIS3, YNL092W